Pathway: Metabolic pathways - Listeria innocua (serotype 6a) (part 4 of 6)
KEGG pathway lin01100
Organism: Listeria innocua (serotype 6a) (Prokaryotes > Bacteria > Bacilli > Listeria)
Genes are placed on KEGG's reference pathway by orthology. The organism may not use every step.

Glutathione biosynthesis, glutamate => glutathione (module M00118, partly present):
1) L-Glutamate <=> gamma-L-Glutamyl-L-cysteine. ATP + L-Glutamate + L-Cysteine <=> ADP + Orthophosphate + gamma-L-Glutamyl-L-cysteine (R00894, EC 6.3.2.2). Catalysed by glutamate---cysteine ligase: lin2913.
2) gamma-L-Glutamyl-L-cysteine <=> Glutathione. ATP + gamma-L-Glutamyl-L-cysteine + Glycine <=> ADP + Orthophosphate + Glutathione (R00497, EC 6.3.2.3). Catalysed by glutamate---cysteine ligase / glutathione synthase: lin2913.

Galactose degradation, Leloir pathway, galactose => alpha-D-glucose-1P (module M00632, partly present):
1) D-Galactose <=> alpha-D-Galactose (R10619, EC 5.1.3.3). Catalysed by aldose 1-epimerase: lin2619.
2) alpha-D-Galactose <=> alpha-D-Galactose 1-phosphate. Reaction R01092. No gene is listed for this step.
3) alpha-D-Galactose 1-phosphate + UDP-glucose <=> UDP-alpha-D-galactose + D-Glucose 1-phosphate. Reaction R00955. No gene is listed for this step.
4) UDP-alpha-D-galactose <=> UDP-glucose. UDP-glucose <=> UDP-alpha-D-galactose (R00291, EC 5.1.3.2). Catalysed by UDP-glucose 4-epimerase: galE.

Guanine ribonucleotide degradation, GMP => Urate (module M00959, partly present):
1) GMP <=> Guanosine. GMP + H2O <=> Guanosine + Orthophosphate (R01227, EC 3.1.3.5). Catalysed by 5'-nucleotidase: lin0177.
2) Guanosine <=> Guanine. Guanosine + Orthophosphate <=> Guanine + alpha-D-Ribose 1-phosphate (R02147, EC 2.4.2.1). Catalysed by purine-nucleoside phosphorylase: pnp; purine-nucleoside phosphorylase: deoD.
3) Guanine <=> Xanthine. Reaction R01676. No gene is listed for this step.
4) Xanthine <=> Urate. Reaction R02103 or R02107. No gene is listed for this step.

GDP-Man biosynthesis, Fru-6P => GDP-Man (module M01000, partly present):
1) D-Fructose 6-phosphate <=> D-Mannose 6-phosphate. D-Mannose 6-phosphate <=> D-Fructose 6-phosphate (R00772, EC 5.3.1.8). Catalysed by mannose-6-phosphate isomerase: lin2215.
2) D-Mannose 6-phosphate <=> D-Mannose 1-phosphate (R01818, EC 5.4.2.8). Catalysed by phosphomannomutase: lin0858.
3) D-Mannose 1-phosphate <=> GDP-mannose. Reaction R00885. No gene is listed for this step.

Further reactions:
  3-Oxohexanoyl-CoA <=> Butanoyl-CoA + Acetyl-CoA. Acetyl-CoA + Butanoyl-CoA <=> CoA + 3-Oxohexanoyl-CoA (R01177, EC 2.3.1.9). Catalysed by acetyl-CoA C-acetyltransferase: lin1453.
  Propenoyl-CoA <=> Propanoyl-CoA. Propanoyl-CoA + NADP+ <=> Propenoyl-CoA + NADPH + H+ (R00919, EC 1.3.1.-). Catalysed by acrylyl-CoA reductase (NADPH): lin0767.
  Catechol <=> 2-Hydroxymuconate semialdehyde. Catechol + Oxygen <=> 2-Hydroxymuconate semialdehyde (R00816, EC 1.13.11.2). Catalysed by catechol 2,3-dioxygenase: lin0649.
  2-Hydroxymuconate <=> gamma-Oxalocrotonate (R03966, EC 5.3.2.6). Catalysed by 4-oxalocrotonate tautomerase: lin2709.
  Acetaldehyde <=> Acetyl-CoA. Acetaldehyde + CoA + NAD+ <=> Acetyl-CoA + NADH + H+ (R00228, EC 1.2.1.10). Catalysed by acetaldehyde dehydrogenase (acetylating): lin1143; acetaldehyde dehydrogenase / alcohol dehydrogenase: lin1675.
  4-Methylcatechol <=> 2-Hydroxy-5-methyl-cis,cis-muconic semialdehyde. 4-Methylcatechol + Oxygen <=> 2-Hydroxy-5-methyl-cis,cis-muconic semialdehyde (R05295, EC 1.13.11.2). Catalysed by catechol 2,3-dioxygenase: lin0649.
  2-Hydroxy-5-methyl-cis,cis-muconate <=> 2-Oxo-5-methyl-cis-muconate (R05389, EC 5.3.2.6). Catalysed by 4-oxalocrotonate tautomerase: lin2709.
  Propanal <=> Propanoyl-CoA. Propanal + NAD+ + CoA <=> Propanoyl-CoA + NADH + H+ (R09097, EC 1.2.1.87). Catalysed by propionaldehyde dehydrogenase: lin1129.
  2-Oxoglutarate <=> L-Glutamate. L-Glutamate + NADP+ + H2O <=> 2-Oxoglutarate + Ammonia + NADPH + H+ (R00248, EC 1.4.1.13, 1.4.1.4). Catalysed by glutamate dehydrogenase (NADP+): lin0569; glutamate synthase (NADPH) large chain: lin1845; glutamate synthase (NADPH) small chain: lin1844.
  5'-Methylthioadenosine <=> 5-Methylthio-D-ribose. 5'-Methylthioadenosine + H2O <=> Adenine + 5-Methylthio-D-ribose (R01401, EC 3.2.2.9). Catalysed by adenosylhomocysteine nucleosidase: lin1529.
  15-cis-Phytoene <=> all-trans-Phytofluene. 15-cis-Phytoene + Acceptor <=> all-trans-Phytofluene + Reduced acceptor (R09692, EC 1.3.99.28, 1.3.99.29, 1.3.99.31). Catalysed by phytoene desaturase: lin0999.
  all-trans-Phytofluene <=> all-trans-zeta-Carotene. all-trans-Phytofluene + Acceptor <=> all-trans-zeta-Carotene + Reduced acceptor (R04787, EC 1.3.99.28, 1.3.99.29, 1.3.99.31). Catalysed by phytoene desaturase: lin0999.
  all-trans-zeta-Carotene <=> all-trans-Neurosporene. all-trans-zeta-Carotene + Reduced acceptor + Oxygen <=> all-trans-Neurosporene + 2 H2O + Acceptor (R04798, EC 1.3.99.26, 1.3.99.28, 1.3.99.31). Catalysed by phytoene desaturase: lin0999.
  all-trans-Neurosporene <=> Lycopene. all-trans-Neurosporene + Reduced acceptor + Oxygen <=> Lycopene + Acceptor + 2 H2O (R04800, EC 1.3.99.26, 1.3.99.31). Catalysed by phytoene desaturase: lin0999.
  CTP + D-Ribitol 5-phosphate <=> CDP-ribitol. CTP + D-Ribitol 5-phosphate <=> Diphosphate + CDP-ribitol (R02921, EC 2.7.7.40). Catalysed by D-ribitol-5-phosphate cytidylyltransferase: lin1071.
  5-Oxopentanoate <=> Glutarate. 5-Oxopentanoate + NAD+ + H2O <=> Glutarate + NADH + H+ (R02401, EC 1.2.1.20). Catalysed by succinate-semialdehyde dehydrogenase / glutarate-semialdehyde dehydrogenase: lin0913.
  D-Glycerate <=> 2-Phospho-D-glycerate. D-Glycerate + ATP <=> 2-Phospho-D-glycerate + ADP (R08572, EC 2.7.1.165). Catalysed by glycerate 2-kinase: lin2965.
  Uridine <=> alpha-D-Ribose 1-phosphate. Uridine + Orthophosphate <=> Uracil + alpha-D-Ribose 1-phosphate (R01876, EC 2.4.2.2). Catalysed by pyrimidine-nucleoside phosphorylase: pdp.
  D-Ribulose 1-phosphate <=> Glycerone phosphate. D-Ribulose 1-phosphate <=> Glycerone phosphate + Glycolaldehyde (R12696, EC 4.1.2.17). Catalysed by L-fuculose-phosphate aldolase: lin2198.
  5-Amino-6-(5'-phospho-D-ribitylamino)uracil <=> 5-Amino-6-(1-D-ribitylamino)uracil. 5-Amino-6-(5'-phospho-D-ribitylamino)uracil + H2O <=> 5-Amino-6-(1-D-ribitylamino)uracil + Orthophosphate (R07280, EC 3.1.3.104). Catalysed by 5-amino-6-(5-phospho-D-ribitylamino)uracil phosphatase: lin2364.
  Riboflavin <=> FMN. ATP + Riboflavin <=> ADP + FMN (R00549, EC 2.7.1.26). Catalysed by riboflavin kinase / FMN adenylyltransferase: ribC.
  FMN <=> FAD. ATP + FMN <=> Diphosphate + FAD (R00161, EC 2.7.7.2). Catalysed by riboflavin kinase / FMN adenylyltransferase: ribC.
  Adenylyl-[sulfur-carrier protein] <=> Thiocarboxy-[sulfur-carrier protein]. [Enzyme]-S-sulfanylcysteine + Adenylyl-[sulfur-carrier protein] + Reduced acceptor <=> AMP + Thiocarboxy-[sulfur-carrier protein] + [Enzyme]-cysteine + Acceptor (R07461, EC 2.8.1.4). Catalysed by tRNA uracil 4-sulfurtransferase: lin1634.
  4-Amino-5-hydroxymethyl-2-methylpyrimidine diphosphate + 2-(2-Carboxy-4-methylthiazol-5-yl)ethyl phosphate <=> Thiamin monophosphate. 4-Amino-5-hydroxymethyl-2-methylpyrimidine diphosphate + 2-(2-Carboxy-4-methylthiazol-5-yl)ethyl phosphate <=> Thiamin monophosphate + Diphosphate + CO2 (R10712, EC 2.5.1.3). Catalysed by thiamine-phosphate pyrophosphorylase: lin0343.
  2-Methoxy-6-all-trans-polyprenyl-1,4-benzoquinol <=> 5-Methoxy-2-methyl-3-(all-trans-polyprenyl)benzene-1,4-diol. S-Adenosyl-L-methionine + 2-Methoxy-6-all-trans-polyprenyl-1,4-benzoquinol <=> S-Adenosyl-L-homocysteine + 5-Methoxy-2-methyl-3-(all-trans-polyprenyl)benzene-1,4-diol (R09737, EC 2.1.1.201). Catalysed by demethylmenaquinone methyltransferase / 2-methoxy-6-polyprenyl-1,4-benzoquinol methylase: menH.
  Xylitol <=> D-Xylulose. Xylitol + NAD+ <=> D-Xylulose + NADH + H+ (R01896, EC 1.1.1.14). Catalysed by L-iditol 2-dehydrogenase: lin0506, lin2812, lin2813.
  Oxaloacetate + Propanoyl-CoA <=> 2-Methylcitrate. 2-Methylcitrate + CoA <=> Propanoyl-CoA + Oxaloacetate + H2O (R00931, EC 2.3.3.5). Catalysed by 2-methylcitrate synthase: citZ.
  (Z)-But-2-ene-1,2,3-tricarboxylate <=> (2S,3R)-3-Hydroxybutane-1,2,3-tricarboxylate. (2S,3R)-3-Hydroxybutane-1,2,3-tricarboxylate <=> (Z)-But-2-ene-1,2,3-tricarboxylate + H2O (R04425, EC 4.2.1.99). Catalysed by aconitate hydratase A / 2-methylisocitrate dehydratase: citB.
  L-Leucine <=> 4-Methyl-2-oxopentanoate. L-Leucine + 2-Oxoglutarate <=> 4-Methyl-2-oxopentanoate + L-Glutamate (R01090, EC 2.6.1.42). Catalysed by branched-chain amino acid aminotransferase: lin0977.
  4-Methyl-2-oxopentanoate + Thiamin diphosphate <=> 3-Methyl-1-hydroxybutyl-ThPP + CO2 (R07601, EC 1.2.4.4). Catalysed by 2-oxoisovalerate dehydrogenase E1 component subunit alpha: lin1409; 2-oxoisovalerate dehydrogenase E1 component subunit beta: BfmBAB.
  3-Methyl-1-hydroxybutyl-ThPP + Enzyme N6-(lipoyl)lysine <=> [Dihydrolipoyllysine-residue (2-methylpropanoyl)transferase] S-(3-methylbutanoyl)dihydrolipoyllysine + Thiamin diphosphate (R07602, EC 1.2.4.4). Catalysed by 2-oxoisovalerate dehydrogenase E1 component subunit alpha: lin1409; 2-oxoisovalerate dehydrogenase E1 component subunit beta: BfmBAB.
  [Dihydrolipoyllysine-residue (2-methylpropanoyl)transferase] S-(3-methylbutanoyl)dihydrolipoyllysine <=> 3-Methylbutanoyl-CoA + Enzyme N6-(dihydrolipoyl)lysine. 3-Methylbutanoyl-CoA + Enzyme N6-(dihydrolipoyl)lysine <=> CoA + [Dihydrolipoyllysine-residue (2-methylpropanoyl)transferase] S-(3-methylbutanoyl)dihydrolipoyllysine (R04097, EC 2.3.1.168). Catalysed by 2-oxoisovalerate dehydrogenase E2 component (dihydrolipoyl transacylase): lin1411.
  Oxaloacetate <=> L-Aspartate. L-Aspartate + 2-Oxoglutarate <=> Oxaloacetate + L-Glutamate (R00355, EC 2.6.1.1). Catalysed by aspartate aminotransferase: aspB.
  Anthraniloyl-CoA <=> 2-Methylquinolin-4-ol. Anthraniloyl-CoA + 2 Malonyl-CoA <=> 2-Methylquinolin-4-ol + 3 CO2 + 3 CoA (R12049, EC 2.3.1.-). Catalysed by acyl carrier protein: acpA.
  Indoleglycerol phosphate <=> Indole. Indoleglycerol phosphate <=> Indole + D-Glyceraldehyde 3-phosphate (R02340, EC 4.2.1.20). Catalysed by tryptophan synthase alpha chain: trpA; tryptophan synthase beta chain: trpB.
  Acetate <=> Acetyl-CoA. ATP + Acetate + CoA <=> AMP + Diphosphate + Acetyl-CoA (R00235, EC 6.2.1.1). Catalysed by acetyl-CoA synthetase: lin2868.
  5,10-Methylenetetrahydrofolate <=> 5-Methyltetrahydrofolate. 5-Methyltetrahydrofolate + NAD+ <=> 5,10-Methylenetetrahydrofolate + NADH + H+ (R07168, EC 1.5.1.54). Catalysed by methionine synthase / methylenetetrahydrofolate reductase (NADH): lin1786.
  2-Oxo-3-hydroxy-4-phosphobutanoate <=> O-Phospho-4-hydroxy-L-threonine. O-Phospho-4-hydroxy-L-threonine + 2-Oxoglutarate <=> 2-Oxo-3-hydroxy-4-phosphobutanoate + L-Glutamate (R05085, EC 2.6.1.52). Catalysed by phosphoserine aminotransferase: serC.
  IMP <=> Inosine. IMP + H2O <=> Inosine + Orthophosphate (R01126, EC 3.1.3.5). Catalysed by 5'-nucleotidase: lin0177.
  AMP <=> Adenosine. AMP + H2O <=> Adenosine + Orthophosphate (R00183, EC 3.1.3.5). Catalysed by 5'-nucleotidase: lin0177.
  Inosine <=> Hypoxanthine. Inosine + Orthophosphate <=> Hypoxanthine + alpha-D-Ribose 1-phosphate (R01863, EC 2.4.2.1). Catalysed by purine-nucleoside phosphorylase: pnp; purine-nucleoside phosphorylase: deoD.
  Thiamin monophosphate <=> Thiamine. Thiamin monophosphate + H2O <=> Thiamine + Orthophosphate (R02135, EC 3.1.3.100). Catalysed by ribosome biogenesis GTPase / thiamine phosphate phosphatase: lin1369, lin1933.
  Thiamine <=> Thiamin diphosphate. ATP + Thiamine <=> AMP + Thiamin diphosphate (R00619, EC 2.7.6.2). Catalysed by thiamine pyrophosphokinase: lin1931.
  3-Ureidopropionate <=> beta-Alanine. 3-Ureidopropionate + H2O <=> beta-Alanine + CO2 + Ammonia (R00905, EC 3.5.1.6). Catalysed by beta-ureidopropionase / N-carbamoyl-L-amino-acid hydrolase: lin0541.
  (R)-3-Ureidoisobutyrate <=> (R)-3-Amino-2-methylpropanoate. (R)-3-Ureidoisobutyrate + H2O <=> (R)-3-Amino-2-methylpropanoate + CO2 + Ammonia (R04666, EC 3.5.1.6). Catalysed by beta-ureidopropionase / N-carbamoyl-L-amino-acid hydrolase: lin0541.
  L-Threonine <=> 2-Oxobutanoate. L-Threonine <=> 2-Oxobutanoate + Ammonia (R00996, EC 4.3.1.19). Catalysed by threonine dehydratase: ilvA.
  Ammonia <=> L-Glutamine. ATP + L-Glutamate + Ammonia <=> ADP + Orthophosphate + L-Glutamine (R00253, EC 6.3.1.2). Catalysed by glutamine synthetase: glnA.
  3-Oxopropanoate <=> Acetyl-CoA. 3-Oxopropanoate + CoA + NAD+ <=> Acetyl-CoA + CO2 + NADH + H+ (R00705, EC 1.2.1.18, 1.2.1.27). Catalysed by malonate-semialdehyde dehydrogenase (acetylating) / methylmalonate-semialdehyde dehydrogenase: lin0401.
  3-Oxopropanoate <=> Acetyl-CoA. 3-Oxopropanoate + CoA + NADP+ <=> Acetyl-CoA + CO2 + NADPH + H+ (R00706, EC 1.2.1.18). Catalysed by malonate-semialdehyde dehydrogenase (acetylating) / methylmalonate-semialdehyde dehydrogenase: lin0401.
  O-Phospho-L-homoserine <=> L-Threonine. O-Phospho-L-homoserine + H2O <=> L-Threonine + Orthophosphate (R01466, EC 4.2.3.1). Catalysed by threonine synthase: thrC.
  Reduced FMN <=> FMN. Reduced FMN + NAD+ <=> FMN + NADH + H+ (R05705, EC 1.5.1.39). Catalysed by FMN reductase [NAD(P)H]: lin2216.
  Ascorbate <=> L-Ascorbate 6-phosphate. Protein N(pi)-phospho-L-histidine + Ascorbate <=> Protein histidine + L-Ascorbate 6-phosphate (R07671, EC 2.7.1.194). Catalysed by ascorbate PTS system EIIA or EIIAB component: lin2800; ascorbate PTS system EIIB component: lin2799; ascorbate PTS system EIIC component: lin2798.
  L-Serine <=> Pyruvate. L-Serine <=> Pyruvate + Ammonia (R00220, EC 4.3.1.17, 4.3.1.19). Catalysed by L-serine dehydratase: lin1926, lin1927; threonine dehydratase: ilvA.
  Decaprenol phosphate + UDP-N-acetyl-D-glucosamine <=> GlcNAc-pyrophosphoryldecaprenol. UDP-N-acetyl-D-glucosamine + Decaprenol phosphate <=> UMP + GlcNAc-pyrophosphoryldecaprenol (R12075, EC 2.7.8.35). Catalysed by UDP-GlcNAc:undecaprenyl-phosphate/decaprenyl-phosphate GlcNAc-1-phosphate transferase: lin0958, lin2663.
  1D-myo-Inositol 3-phosphate <=> myo-Inositol. 1D-myo-Inositol 3-phosphate + H2O <=> myo-Inositol + Orthophosphate (R01187, EC 3.1.3.25). Catalysed by myo-inositol-1(or 4)-monophosphatase: lin1054.
  1-Acyl-sn-glycerol 3-phosphate <=> Phosphatidate. Phosphatidate + CoA <=> 1-Acyl-sn-glycerol 3-phosphate + Acyl-CoA (R02241, EC 2.3.1.51). Catalysed by 1-acyl-sn-glycerol-3-phosphate acyltransferase: lin1688.
  (S)-1-Pyrroline-5-carboxylate <=> L-Proline. L-Proline + NAD+ <=> (S)-1-Pyrroline-5-carboxylate + NADH + H+ (R01248, EC 1.5.1.2). Catalysed by pyrroline-5-carboxylate reductase: lin0414, lin1424.
  Phosphatidate <=> CDP-diacylglycerol. CTP + Phosphatidate <=> Diphosphate + CDP-diacylglycerol (R01799, EC 2.7.7.41). Catalysed by phosphatidate cytidylyltransferase: cdsA.
  L-Arogenate <=> L-Phenylalanine. L-Arogenate <=> L-Phenylalanine + H2O + CO2 (R00691, EC 4.2.1.51). Catalysed by prephenate dehydratase: lin1571.
  D-Glucose 1-phosphate <=> D-Glucose 6-phosphate (R08639, EC 5.4.2.2). Catalysed by phosphoglucomutase: lin2618.
  UDP-N-acetyl-alpha-D-glucosamine <=> UDP-N-acetyl-D-mannosamine (R00420, EC 5.1.3.14). Catalysed by UDP-N-acetylglucosamine 2-epimerase (non-hydrolysing): lin2681.
  D-Ribose 5-phosphate <=> 5-Phospho-alpha-D-ribose 1-diphosphate. ATP + D-Ribose 5-phosphate <=> AMP + 5-Phospho-alpha-D-ribose 1-diphosphate (R01049, EC 2.7.6.1). Catalysed by ribose-phosphate pyrophosphokinase: prs.1, prs.2.
  D-Ribose 5-phosphate + D-Glyceraldehyde 3-phosphate + L-Glutamine <=> Pyridoxal phosphate. D-Ribose 5-phosphate + D-Glyceraldehyde 3-phosphate + L-Glutamine <=> Pyridoxal phosphate + L-Glutamate + 3 H2O + Orthophosphate (R10089, EC 4.3.3.6). Catalysed by pyridoxal 5'-phosphate synthase pdxS subunit: lin2205; pyridoxal 5'-phosphate synthase pdxT subunit: lin2206.
  2-Oxoadipate <=> Glutaryl-CoA. 2-Oxoadipate + CoA + NAD+ <=> Glutaryl-CoA + CO2 + NADH + H+ (R01933, EC 1.2.1.-). Catalysed by dihydrolipoyl dehydrogenase: PdhD, lin1408.
  Malonyl-[acyl-carrier protein] + Hexadecanoyl-[acp] <=> 3-Oxostearoyl-[acp]. Hexadecanoyl-[acp] + Malonyl-[acyl-carrier protein] <=> 3-Oxostearoyl-[acp] + Acyl-carrier protein + CO2 (R07762, EC 2.3.1.179). Catalysed by 3-oxoacyl-[acyl-carrier-protein] synthase II: lin2304.
  3-Oxostearoyl-[acp] <=> (3R)-3-Hydroxyoctadecanoyl-[acyl-carrier protein]. 3-Oxostearoyl-[acp] + NADPH + H+ <=> (3R)-3-Hydroxyoctadecanoyl-[acyl-carrier protein] + NADP+ (R07763, EC 1.1.1.100). Catalysed by 3-oxoacyl-[acyl-carrier protein] reductase: fabG, lin1431, lin2948.
  (3R)-3-Hydroxyoctadecanoyl-[acyl-carrier protein] <=> (2E)-Octadecenoyl-[acp]. (3R)-3-Hydroxyoctadecanoyl-[acyl-carrier protein] <=> (2E)-Octadecenoyl-[acp] + H2O (R07764, EC 2.3.1.-, 4.2.1.-). Catalysed by 3-hydroxyacyl-[acyl-carrier-protein] dehydratase: lin2668.
  (2E)-Octadecenoyl-[acp] <=> Octadecanoyl-[acyl-carrier protein]. (2E)-Octadecenoyl-[acp] + NADH + H+ <=> Octadecanoyl-[acyl-carrier protein] + NAD+ (R07765, EC 1.3.1.9). Catalysed by enoyl-[acyl-carrier protein] reductase I: lin0969; enoyl-[acyl-carrier protein] reductase II: lin0810.
  Octanoic acid <=> [Lipoyl-carrier protein E2]-N6-octanoyl-L-lysine. ATP + Octanoic acid + Lipoyl-carrier protein E2 <=> [Lipoyl-carrier protein E2]-N6-octanoyl-L-lysine + AMP + Diphosphate (R12429, EC 6.3.1.20). Catalysed by lipoate---protein ligase: lin0758, lin0931.
  CoA <=> Acyl-carrier protein. CoA + Apo-[acyl-carrier protein] <=> Adenosine 3',5'-bisphosphate + Acyl-carrier protein (R01625, EC 2.7.8.7). Catalysed by holo-[acyl-carrier protein] synthase: lin0884.
  Propanoyl-CoA <=> Propanoyl phosphate. Propanoyl-CoA + Orthophosphate <=> Propanoyl phosphate + CoA (R00921, EC 2.3.1.222, 2.3.1.8). Catalysed by phosphate acetyltransferase: pta; phosphate propanoyltransferase: lin1124.
  Propanoyl-CoA <=> Enzyme N6-(S-propyldihydrolipoyl)lysine. Propanoyl-CoA + Enzyme N6-(dihydrolipoyl)lysine <=> CoA + Enzyme N6-(S-propyldihydrolipoyl)lysine (R10998, EC 2.3.1.168). Catalysed by 2-oxoisovalerate dehydrogenase E2 component (dihydrolipoyl transacylase): lin1411.
  L-Glutamate <=> L-Glutamine. L-Glutamine + H2O <=> L-Glutamate + Ammonia (R00256, EC 3.5.1.2, 6.3.5.5). Catalysed by carbamoyl-phosphate synthase large subunit: pyrAB; carbamoyl-phosphate synthase small subunit: pyrAa; phosphoribosylformylglycinamidine synthase subunit PurQ / glutaminase: purL.
  2-Oxoglutaramate <=> 2-Oxoglutarate. 2-Oxoglutaramate + H2O <=> 2-Oxoglutarate + Ammonia (R00269, EC 3.5.1.3). Catalysed by omega-amidase: lin0310.
  L-Glutamate <=> D-Glutamate (R00260, EC 5.1.1.3). Catalysed by glutamate racemase: racE.
  2-Oxoglutarate <=> L-Glutamate. 2 L-Glutamate + NADP+ <=> L-Glutamine + 2-Oxoglutarate + NADPH + H+ (R00114, EC 1.4.1.13). Catalysed by glutamate synthase (NADPH) large chain: lin1845; glutamate synthase (NADPH) small chain: lin1844.
  (4R)-4-Hydroxy-2-oxoglutarate <=> L-erythro-4-Hydroxyglutamate. L-erythro-4-Hydroxyglutamate + 2-Oxoglutarate <=> (4R)-4-Hydroxy-2-oxoglutarate + L-Glutamate (R05052, EC 2.6.1.1). Catalysed by aspartate aminotransferase: aspB.
  (4R)-4-Hydroxy-2-oxoglutarate <=> L-erythro-4-Hydroxyglutamate. D-Aspartate + (4R)-4-Hydroxy-2-oxoglutarate <=> Oxaloacetate + L-erythro-4-Hydroxyglutamate (R05053, EC 2.6.1.21). Catalysed by D-alanine transaminase: daaA.
  Pyridoxine <=> Pyridoxine phosphate. ATP + Pyridoxine <=> ADP + Pyridoxine phosphate (R01909, EC 2.7.1.35). Catalysed by pyridoxine kinase: thiD.
  Acetate <=> Acetyl adenylate. ATP + Acetate <=> Diphosphate + Acetyl adenylate (R00316, EC 6.2.1.1). Catalysed by acetyl-CoA synthetase: lin2868.
  Acetyl adenylate <=> Acetyl-CoA. Acetyl adenylate + CoA <=> AMP + Acetyl-CoA (R00236, EC 6.2.1.1). Catalysed by acetyl-CoA synthetase: lin2868.
  (S)-Lactate <=> Lactoyl-CoA. Lactoyl-CoA + Propanoate <=> (S)-Lactate + Propanoyl-CoA (R01449, EC 2.8.3.1). Catalysed by propionate CoA-transferase: lin2275.
  Pyruvate <=> Acetyl phosphate. Pyruvate + Orthophosphate + Oxygen <=> Acetyl phosphate + Hydrogen peroxide + CO2 (R00207, EC 1.2.3.3). Catalysed by pyruvate oxidase: lin0730.
  Acetyl phosphate <=> Acetate. Acetyl phosphate + H2O <=> Acetate + Orthophosphate (R00317, EC 3.6.1.7). Catalysed by acylphosphatase: lin1418.
  Pyruvate <=> Acetyl-CoA. Acetyl-CoA + Formate <=> CoA + Pyruvate (R00212, EC 2.3.1.54). Catalysed by formate C-acetyltransferase: pflA, pflB.
  Pyruvate <=> (S)-Lactate. (S)-Lactate + NAD+ <=> Pyruvate + NADH + H+ (R00703, EC 1.1.1.27). Catalysed by L-lactate dehydrogenase: ldh, lin1569, lin1775.
  Pyruvate <=> L-Cysteine. L-Cysteine + H2O <=> Hydrogen sulfide + Pyruvate + Ammonia (R00782, EC 4.4.1.13). Catalysed by cysteine-S-conjugate beta-lyase: lin1787; cysteine-S-conjugate beta-lyase: lin2469.
  L-Cystine <=> Thiocysteine. L-Cystine + H2O <=> Pyruvate + Ammonia + Thiocysteine (R02408, EC 4.4.1.13). Catalysed by cysteine-S-conjugate beta-lyase: lin1787; cysteine-S-conjugate beta-lyase: lin2469.
  L-Cysteate <=> 3-Sulfopyruvate. L-Cysteate + 2-Oxoglutarate <=> 3-Sulfopyruvate + L-Glutamate (R02433, EC 2.6.1.1). Catalysed by aspartate aminotransferase: aspB.
  Pyruvate <=> D-Alanine. D-Alanine + 2-Oxoglutarate <=> Pyruvate + D-Glutamate (R01148, EC 2.6.1.21). Catalysed by D-alanine transaminase: daaA.
  D-Alanine <=> D-Alanyl-D-alanine. ATP + 2 D-Alanine <=> ADP + Orthophosphate + D-Alanyl-D-alanine (R01150, EC 6.3.2.4). Catalysed by D-alanine-D-alanine ligase: ddlA.
  D-Alanine <=> O-D-Alanyl-poly(ribitol phosphate). ATP + D-Alanine + Poly(ribitol phosphate) <=> AMP + Diphosphate + O-D-Alanyl-poly(ribitol phosphate) (R02718, EC 6.1.1.13). Catalysed by D-alanine--poly(phosphoribitol) ligase subunit 1: dltA; D-alanine--poly(phosphoribitol) ligase subunit 2: dltC.
  Pyruvate <=> D-Alanine. D-Amino acid + Pyruvate <=> 2-Oxo acid + D-Alanine (R01344, EC 2.6.1.21). Catalysed by D-alanine transaminase: daaA.
  3-Sulfinylpyruvate <=> 3-Sulfino-L-alanine. 3-Sulfino-L-alanine + 2-Oxoglutarate <=> 3-Sulfinylpyruvate + L-Glutamate (R02619, EC 2.6.1.1). Catalysed by aspartate aminotransferase: aspB.
  L-Cysteine + [Enzyme]-cysteine <=> [Enzyme]-S-sulfanylcysteine. [Enzyme]-cysteine + L-Cysteine <=> [Enzyme]-S-sulfanylcysteine + L-Alanine (R07460, EC 2.8.1.7). Catalysed by cysteine desulfurase: lin1548, lin1635, lin2130.
  3-Sulfino-L-alanine <=> Hypotaurine. 3-Sulfino-L-alanine <=> Hypotaurine + CO2 (R02466, EC 4.1.1.15). Catalysed by glutamate decarboxylase: lin2463, lin2528.
  Taurine <=> L-Cysteate. L-Cysteate <=> Taurine + CO2 (R01682, EC 4.1.1.15). Catalysed by glutamate decarboxylase: lin2463, lin2528.
  Mercaptopyruvate <=> L-Cysteine. L-Cysteine + 2-Oxoglutarate <=> Mercaptopyruvate + Glutamate (R00896, EC 2.6.1.1). Catalysed by aspartate aminotransferase: aspB.
  Methylglyoxal <=> Hydroxyacetone. Methylglyoxal + NADPH + H+ <=> Hydroxyacetone + NADP+ (R02528, EC 1.1.1.-). Catalysed by NADP-dependent alcohol dehydrogenase: lin0563.
  Phosphoenolpyruvate <=> Pyruvate. Nucleoside triphosphate + Pyruvate <=> NDP + Phosphoenolpyruvate (R02320, EC 2.7.1.40). Catalysed by pyruvate kinase: pykA.
  Oxaloacetate <=> L-Aspartate. L-Aspartate + H2O + Oxygen <=> Oxaloacetate + Ammonia + Hydrogen peroxide (R00357, EC 1.4.3.16). Catalysed by L-aspartate oxidase: nadB.
  L-Threonine <=> L-Threonine O-3-phosphate. L-Threonine + ATP <=> L-Threonine O-3-phosphate + ADP (R06531, EC 2.7.1.177). Catalysed by L-threonine kinase: lin1134.
  L-Threonine O-3-phosphate <=> D-1-Aminopropan-2-ol O-phosphate. L-Threonine O-3-phosphate <=> D-1-Aminopropan-2-ol O-phosphate + CO2 (R06530, EC 4.1.1.81). Catalysed by threonine-phosphate decarboxylase: cobD.
  2-Oxoglutarate <=> Succinyl-CoA. 2-Oxoglutarate + CoA + NAD+ <=> Succinyl-CoA + CO2 + NADH + H+ (R08549, EC 1.2.1.105). Catalysed by dihydrolipoyl dehydrogenase: PdhD, lin1408.
  D-Glutamate <=> D-Glutamine. D-Glutamine + H2O <=> D-Glutamate + Ammonia (R01579, EC 3.5.1.2). Catalysed by phosphoribosylformylglycinamidine synthase subunit PurQ / glutaminase: purL.
  2-Hydroxy-6-oxoocta-2,4,7-trienoate <=> 3-Vinylcatechol. 3-Vinylcatechol + Oxygen <=> 2-Hydroxy-6-oxoocta-2,4,7-trienoate (R05404, EC 1.13.11.2). Catalysed by catechol 2,3-dioxygenase: lin0649.
  (S)-3-Hydroxyisobutyrate <=> (S)-Methylmalonate semialdehyde. (S)-3-Hydroxyisobutyrate + NAD+ <=> (S)-Methylmalonate semialdehyde + NADH + H+ (R05066, EC 1.1.1.31). Catalysed by 3-hydroxyisobutyrate dehydrogenase: lin1004.
  (S)-Methylmalonate semialdehyde <=> Propanoyl-CoA. (S)-Methylmalonate semialdehyde + CoA + NAD+ <=> Propanoyl-CoA + CO2 + NADH + H+ (R00935, EC 1.2.1.27). Catalysed by malonate-semialdehyde dehydrogenase (acetylating) / methylmalonate-semialdehyde dehydrogenase: lin0401.
  2-Methylpropanoyl-CoA <=> [Dihydrolipoyllysine-residue (2-methylpropanoyl)transferase] S-(2-methylpropanoyl)dihydrolipoyllysine. 2-Methylpropanoyl-CoA + Enzyme N6-(dihydrolipoyl)lysine <=> CoA + [Dihydrolipoyllysine-residue (2-methylpropanoyl)transferase] S-(2-methylpropanoyl)dihydrolipoyllysine (R02662, EC 2.3.1.168). Catalysed by 2-oxoisovalerate dehydrogenase E2 component (dihydrolipoyl transacylase): lin1411.
  D-Phenylalanine <=> Phenylpyruvate. D-Phenylalanine + 2-Oxoglutarate <=> Phenylpyruvate + D-Glutamate (R01582, EC 2.6.1.21). Catalysed by D-alanine transaminase: daaA.
  2-Phenylacetamide <=> Phenylacetic acid. 2-Phenylacetamide + H2O <=> Phenylacetic acid + Ammonia (R02540, EC 3.5.1.4). Catalysed by amidase: lin0842, lin2752.
  Mandelonitrile <=> Prunasin. Prunasin + H2O <=> Mandelonitrile + D-Glucose (R02558, EC 3.2.1.21). Catalysed by beta-glucosidase: lin1840; beta-glucosidase: lin0391.
  Prunasin <=> Amygdalin. Prunasin + D-Glucose <=> Amygdalin + H2O (R02985, EC 3.2.1.21). Catalysed by beta-glucosidase: lin1840; beta-glucosidase: lin0391.
  Quercetin <=> Isoquercitrin. Isoquercitrin + H2O <=> Quercetin + beta-D-Glucose (R13065, EC 3.2.1.21). Catalysed by beta-glucosidase: lin1840; beta-glucosidase: lin0391.
  Glycerone phosphate <=> Methylglyoxal. Glycerone phosphate <=> Methylglyoxal + Orthophosphate (R01016, EC 4.2.3.3). Catalysed by methylglyoxal synthase: lin2020.
  Glycerone phosphate <=> 2-Deoxy-5-keto-D-gluconic acid 6-phosphate. 2-Deoxy-5-keto-D-gluconic acid 6-phosphate <=> 3-Oxopropanoate + Glycerone phosphate (R05378, EC 4.1.2.29). Catalysed by 6-phospho-5-dehydro-2-deoxy-D-gluconate aldolase: fbaA.
  2-Deoxy-5-keto-D-gluconic acid 6-phosphate <=> 2-Deoxy-5-keto-D-gluconic acid. 2-Deoxy-5-keto-D-gluconic acid + ATP <=> 2-Deoxy-5-keto-D-gluconic acid 6-phosphate + ADP (R05661, EC 2.7.1.92). Catalysed by 5-dehydro-2-deoxygluconokinase: lin0403.
  D-Ribulose 5-phosphate <=> D-Ribitol 5-phosphate. D-Ribitol 5-phosphate + NADP+ <=> D-Ribulose 5-phosphate + NADPH + H+ (R01525, EC 1.1.1.405). Catalysed by ribitol-5-phosphate 2-dehydrogenase (NADP+): lin1072.
  GTP <=> Guanosine 3'-diphosphate 5'-triphosphate. ATP + GTP <=> AMP + Guanosine 3'-diphosphate 5'-triphosphate (R00429, EC 2.7.6.5). Catalysed by GTP diphosphokinase / guanosine-3',5'-bis(diphosphate) 3'-diphosphatase: relA; GTP pyrophosphokinase: lin0794, lin0966.
  Guanosine 3',5'-bis(diphosphate) <=> GDP. Guanosine 3',5'-bis(diphosphate) + H2O <=> GDP + Diphosphate (R00336, EC 3.1.7.2). Catalysed by GTP diphosphokinase / guanosine-3',5'-bis(diphosphate) 3'-diphosphatase: relA.
  GDP <=> GTP. GTP + Pyruvate <=> GDP + Phosphoenolpyruvate (R00430, EC 2.7.1.40). Catalysed by pyruvate kinase: pykA.
  Guanine <=> GMP. GMP + Diphosphate <=> Guanine + 5-Phospho-alpha-D-ribose 1-diphosphate (R01229, EC 2.4.2.22, 2.4.2.8). Catalysed by xanthine phosphoribosyltransferase: lin1998; bifunctional protein TilS/HprT: lin0251.
  Xanthine <=> Xanthosine 5'-phosphate. Xanthosine 5'-phosphate + Diphosphate <=> Xanthine + 5-Phospho-alpha-D-ribose 1-diphosphate (R02142, EC 2.4.2.22, 2.4.2.8). Catalysed by xanthine phosphoribosyltransferase: lin1998; bifunctional protein TilS/HprT: lin0251.
  Xanthosine 5'-phosphate <=> Xanthosine. Xanthosine 5'-phosphate + H2O <=> Xanthosine + Orthophosphate (R02719, EC 3.1.3.5). Catalysed by 5'-nucleotidase: lin0177.
  Xanthosine <=> Xanthine. Xanthosine + Orthophosphate <=> Xanthine + alpha-D-Ribose 1-phosphate (R02297, EC 2.4.2.1). Catalysed by purine-nucleoside phosphorylase: pnp; purine-nucleoside phosphorylase: deoD.
  dGTP <=> dGMP. dGTP + H2O <=> dGMP + Diphosphate (R01855, EC 3.6.1.-). Catalysed by XTP/dITP diphosphohydrolase: lin1202.
  dGTP <=> Deoxyguanosine. dGTP + H2O <=> Deoxyguanosine + Triphosphate (R01856, EC 3.1.5.1). Catalysed by dGTPase: lin2806.
  Deoxyguanosine <=> dGMP. dGMP + H2O <=> Deoxyguanosine + Orthophosphate (R01968, EC 3.1.3.5). Catalysed by 5'-nucleotidase: lin0177.
